Exchange and demand reactions in Lacticaseibacillus casei
Subsystem of Lactobacillus casei strain W16 (Tjmoutinho/Lactobacillus), a genome-scale metabolic model of Lacticaseibacillus casei. It holds 106 reactions.

Boundary reactions, extracellular, both ways: H+; L-methionine R-oxide; Pb; Glycine; L-alanylglycine; ala-L-Thr-L; ala-L-glu-L; Salicin; Cd2+; GLUM; D-Fructose; Glycerol-3-phosphate; H2O; Cu2+; D-Mannitol; Cys-Gly; GLCN; NH3; hexanesulfonate; Fe2+; Maltose; Glycerol; Gly-Met; Phosphate; L-Methionine; Choline sulfate; Zn2+; Choline; ala-L-asp-L; Sucrose; Melibiose; ethanesulfonate; Dulcose; Taurine; Gly-Phe; D-Serine; L-Serine; Xylose; D-Methionine; N-Acetyl-D-glucosamine; Butyro-betaine; Gly-Cys; Ursin; LACT; XAN; Gly-Gln; Riboflavin; Amylotriose; Sorbitol; D-Alanine; Mg; D-Mannose; Thyminose; Isethionate; butanesulfonate; L-Lysine; BET; Gly-Tyr; fe3; Na+; Mn2+; Co2+; ARSENOBETAINE; L-Methionine S-oxide; Hg2+; Ala-Leu; L-Cysteate; gly-asp-L; D-Glucose; MOPS; TRHL; D-Ribose; crotonobetaine; Sulfoacetate; gly-pro-L; Maltohexaose; Gly-Leu; O2; gly-glu-L; methanesulfonate; Ala-Gln; Uracil; L-Glutamine; met-L-ala-L; gly-asn-L; K+; Ala-His; Thiamin; CELB; L-Inositol; CO2; ocdca; Ca2+; Cl-; Spermidine; L-Arginine; L-Isoleucine; Folate; L-Tryptophan; PAN; Nicotinamide ribonucleotide; L-Valine; Heme; Sulfate; Menaquinone 7.
Boundary reactions, cytosol, both ways: Biomass.